Methane metabolism in Microbulbifer flavimaris
Subsystem of 1781068.0 (lanl/friendlyNets), a genome-scale metabolic model of Microbulbifer flavimaris. It holds 4 reactions and 4 genes.
The model file names no subsystems; reactions are grouped by the subsystem or pathway that their identifiers have in BiGG, VMH, KEGG or MetaCyc, so a group may be only a fragment of its pathway.

1. D-fructose-1,6-bisphosphate D-glyceraldehyde-3-phosphate-lyase (glycerone-phosphate-forming), EC 4.1.2.13
   D-fructose-1,6-bisphosphate <=> Glycerone-phosphate + Glyceraldehyde3-phosphate  (cytosol)
   Genes: WP_067086287.1 or WP_067083415.1

2. S-(hydroxymethyl)glutathione dehydrogenase, EC 1.-.-.-, 1.1.1.284
   S-(Hydroxymethyl)glutathione + NAD <=> S-Formylglutathione + NADH + H+  (cytosol)
   Genes: WP_067082787.1

3. S-Formylglutathione hydrolase, EC 3.1.2.12
   H2O + S-Formylglutathione <=> GSH + Formate + H+  (cytosol)
   Genes: WP_067082785.1

4. S-(hydroxymethyl)glutathione synthase, EC 4.4.1.22
   Formaldehyde + GSH <=> S-(Hydroxymethyl)glutathione  (cytosol)